NP_bin_25_pep (JianfengLiu1/Biohydrogen_GEMs_iMeta): Redox Metabolism
Organism: an organism or community that the file does not name
3 reactions and 2 genes.
The model file names no subsystems; reactions are grouped by the subsystem or pathway that their identifiers have in BiGG, VMH, KEGG or MetaCyc, so a group may be only a fragment of its pathway.

1. Aldehyde dehydrogenase  formaldehyde  NAD, EC 1.2.1.46
   Formaldehyde + H2O + NAD+ → Formate + 2 H+ + NADH  (cytosol)
   Genes: NP_bin_25_GM000277

2. CMCBTFL
   Carboxymycobactin T (R=8 carbon, final carbon is carboxyl group) [cytosol] + Iron (Fe3+) [extracellular space] → Iron(III) chelated carboxymycobactin T (R=8 carbon, final carbon is carboxyl group) [cytosol]
   Genes: NP_bin_25_GM001576

3. CMCBTFU
   Iron(III) chelated carboxymycobactin T (R=8 carbon, final carbon is carboxyl group) → Carboxymycobactin T (R=8 carbon, final carbon is carboxyl group) + Iron (Fe3+) + H+  (cytosol)
   Genes: NP_bin_25_GM001576

Genes: NP_bin_25_GM000277, NP_bin_25_GM001576